Tryptophan metabolism in Limosilactobacillus reuteri
Subsystem of Lactobacillus reuteri strain KLR2007 (Tjmoutinho/Lactobacillus), a genome-scale metabolic model of Limosilactobacillus reuteri. It holds 3 reactions and 2 genes.
The model file names no subsystems; reactions are grouped by the subsystem or pathway that their identifiers have in BiGG, VMH, KEGG or MetaCyc, so a group may be only a fragment of its pathway.

1. rxn03366, EC 1.2.1.-
   H2O + NADP + 5-(2'-Formylethyl)-4,6-dihydroxypicolinate ⇌ NADPH + 2 H+ + 5-(2'-Carboxyethyl)-4,6-dihydroxypicolinate  (cytosol)
   Genes: 1598_._298_._peg_._1426

2. rxn03365, EC 1.2.1.-
   H2O + NAD + 5-(2'-Formylethyl)-4,6-dihydroxypicolinate ⇌ NADH + 2 H+ + 5-(2'-Carboxyethyl)-4,6-dihydroxypicolinate  (cytosol)
   Genes: 1598_._298_._peg_._1426

3. Indole-3-acetamide amidohydrolase, EC 3.5.1.4
   H2O + Indole-3-acetamide → NH3 + Indoleacetate  (cytosol)
   Genes: 1598_._298_._peg_._1782